Riboflavin metabolism in an organism or community that the file does not name
Subsystem of allOutput (diCenzo-GC/Rhizobium_review_article), a genome-scale metabolic model of an organism or community that the file does not name. It holds 9 reactions and 8 genes.
The model file names no subsystems; reactions are grouped by the subsystem or pathway that their identifiers have in BiGG, VMH, KEGG or MetaCyc, so a group may be only a fragment of its pathway.

1. GTP cyclohydrolase II, EC 3.5.4.25
   3 H2O + GTP -> PPi + Formate + H+ + 2,5-Diamino-6-(5'-phosphoribosylamino)-4-pyrimidineone  (cytosol)
   Genes: smc00008 or UnknownC
   Note: PROTEIN_ASSOCIATION:(RibBA or UnknownC);KEGG_RID:R00425;PROTEIN_CLASS:3.5.4.25;SUPPORT_LEVEL:Experimental but incomplete;REFERENCES:Yang et al 2002; Yurgel et al 2014;Experimental evidence is consistent with RibBA performing this reaction (Yang et al 2002, Yurgel et al 2014).  However, there appears to be another enzyme capable of complementing for the deletion of ribBA as such a mutant is not a riboflavin auxotroph (Yurgel et al 2014).

2. Diaminohydroxyphosphoribosylaminopyrimidine deaminase, EC 3.5.4.26
   H2O + H+ + 2,5-Diamino-6-(5'-phosphoribosylamino)-4-pyrimidineone -> NH3 + 5-Amino-6--5-phosphoribosylaminouracil  (cytosol)
   Genes: smc01772
   Note: PROTEIN_ASSOCIATION:RibD;KEGG_RID:R03459;PROTEIN_CLASS:3.5.4.26;SUPPORT_LEVEL:Experimental;REFERENCES:This study

3. 5-amino-6-(5-phosphoribosylamino)uracil reductase, EC 1.1.1.193
   NADP + 5-Amino-6--5-phosphoribitylaminouracil <-> NADPH + H+ + 5-Amino-6--5-phosphoribosylaminouracil  (cytosol)
   Genes: smc01772
   Note: PROTEIN_ASSOCIATION:RibD;KEGG_RID:R03458;PROTEIN_CLASS:1.1.1.193;SUPPORT_LEVEL:Experimental;REFERENCES:This study

4. 5-amino-6-(5-phospho-D-ribitylamino)uracil phosphatase, EC 3.1.3.-, 3.1.3.104
   H2O + 5-Amino-6--5-phosphoribitylaminouracil -> Phosphate + H+ + 4--1-D-Ribitylamino-5-aminouracil  (cytosol)
   Genes: UnknownC
   Note: PROTEIN_ASSOCIATION:UnknownC;KEGG_RID:R07280;PROTEIN_CLASS:3.1.3.104;SUPPORT_LEVEL:;REFERENCES:;The enzyme performing this reaction in S. meliloti has not been identified to the best of our knowledge

5. 6,7-dimethyl-8-ribityllumazine synthase, EC 2.5.1.78
   4--1-D-Ribitylamino-5-aminouracil + 3-4-dihydroxy-2-butanone4-phosphate <-> 2 H2O + Phosphate + H+ + 6-7-Dimethyl-8--1-D-ribityllumazine  (cytosol)
   Genes: smc01609 or smc01777
   Note: PROTEIN_ASSOCIATION:(RibH2 or RibH1);KEGG_RID:R04457;PROTEIN_CLASS:2.5.1.9;SUPPORT_LEVEL:Predicted;REFERENCES:;Neither RibH1 or RibH2 appeared essential for riboflavin biosynthesis in this TnSeq data, and so it is likely both are functional.

6. Riboflavin synthase, EC 2.5.1.9
   2 6-7-Dimethyl-8--1-D-ribityllumazine -> Riboflavin + 4--1-D-Ribitylamino-5-aminouracil  (cytosol)
   Genes: smc01773 or UnknownAB
   Note: PROTEIN_ASSOCIATION:(RibE or UnknownAB);KEGG_RID:R00066;PROTEIN_CLASS:2.5.1.9;SUPPORT_LEVEL:Experimental but incomplete;REFERENCES:Yang et al 2002; This study;The ribE gene appear non-essential unless pSymA and pSymB were absent in this TnSeq study.  This is both consistent with RibE having the annotated function, and with an unidentified enzyme on pSymA or pSymB possibly bypassing the need for RibE.

7. Riboflavin kinase, EC 2.7.1.26
   ATP + Riboflavin <-> ADP + FMN  (cytosol)
   Genes: smc00909
   Note: PROTEIN_ASSOCIATION:RibF;KEGG_RID:R00549;PROTEIN_CLASS:2.7.1.26;SUPPORT_LEVEL:Experimental;REFERENCES:This study

8. FMN adenylyltransferase, EC 2.7.7.2
   ATP + FMN -> PPi + FAD  (cytosol)
   Genes: smc00909
   Note: PROTEIN_ASSOCIATION:RibF;KEGG_RID:R00161;PROTEIN_CLASS:2.7.7.2;SUPPORT_LEVEL:Experimental;REFERENCES:This study

9. 3,4-Dihydroxy-2-butanone 4-phosphate synthase, EC 4.1.99.12
   D-Ribulose5-phosphate -> Formate + H+ + 3-4-dihydroxy-2-butanone4-phosphate  (cytosol)
   Genes: smc00008 or UnknownC
   Note: PROTEIN_ASSOCIATION:(RibBA or UnknownC);KEGG_RID:R07281;PROTEIN_CLASS:4.1.99.12;SUPPORT_LEVEL:Experimental but incomplete;REFERENCES:Yang et al 2002; Yurgel et al 2014;Experimental evidence is consistent with RibBA performing this reaction (Yang et al 2002, Yurgel et al 2014).  However,there appears to be another enzyme capable of complementing for the deletion of ribBA as such a mutant is not a riboflavin auxotroph (Yurgel et al 2014).

Genes: smc00008, UnknownC, smc01772, smc01609, smc01777, smc01773, UnknownAB, smc00909